KBase model GCF_001878675.1: Propanoate metabolism
Organism: Virgibacillus halodenitrificans
9 reactions and 8 genes.
The model file names no subsystems; reactions are grouped by the subsystem or pathway that their identifiers have in BiGG, VMH, KEGG or MetaCyc, so a group may be only a fragment of its pathway.

reaction | equation | compartment | EC | gene rule | PMID
rxn00671_c0: 2-Methyl-3-oxopropanoate:NAD+ oxidoreductase (CoA-propanoylating) | NAD + CoA + 3-Oxo-2-methylpropanoate <-> NADH + CO2 + Propionyl-CoA | cytosol | 1.2.1.27 | BME96_RS14855 | -
rxn04794_c0: propanoyl-CoA:formate C-propanoyltransferase | CoA + 2-Oxobutyrate <-> Formate + Propionyl-CoA | cytosol | 2.3.1.-, 2.3.1.54 | pflB [BME96_RS06880] | -
rxn00670_c0: propanoyl-CoA:phosphate propanoyltransferase | Phosphate + Propionyl-CoA <-> CoA + Propionyl phosphate | cytosol | 2.3.1.-, 2.3.1.222, 2.3.1.8 | yqiS [BME96_RS09390] and pta [BME96_RS17195] | -
rxn00985_c0: ATP:propanoate phosphotransferase | ATP + Propionate <-> ADP + Propionyl phosphate | cytosol | 2.7.2.1, 2.7.2.15 | BME96_RS07520 | -
rxn00669_c0: Propanoate:CoA ligase (ADP-forming) | ATP + CoA + Propionate <-> ADP + Phosphate + Propionyl-CoA | cytosol | 6.2.1.13 | acsA [BME96_RS00145] | -
rxn00748_c0: glycerone-phosphate phosphate-lyase (methylglyoxal-forming) | Glycerone-phosphate -> Phosphate + 2-Oxopropanal | cytosol | 4.2.3.3 | BME96_RS09930 | -
rxn00986_c0: ATP:propanoate adenylyltransferase | PPi + Propionyladenylate -> ATP + Propionate | cytosol | 6.2.1.1, 6.2.1.17 | acsA [BME96_RS00145] | -
rxn00675_c0: Propionyladenylate:CoA propionyltransferase | CoA + Propionyladenylate -> AMP + H+ + Propionyl-CoA | cytosol | 6.2.1.1, 6.2.1.17 | acsA [BME96_RS00145] | -
rxn03061_c0: (2S,3R)-3-Hydroxybutane-1,2,3-tricarboxylate hydro-lyase | Methylisocitrate <-> H2O + cis-2-Methylaconitate | cytosol | 4.2.1.99 | acnA [BME96_RS10345] | -

Genes: BME96_RS14855, pflB, BME96_RS09930, yqiS, pta, acsA, BME96_RS07520, acnA